# Cardiolipin Biosynthesis CL(10:0/17:0/18:2(9Z,11Z)/23:0) (SMP0600284)

Organism: Rattus norvegicus
Category: Metabolite Pathway / Metabolic
Propagated by homology from SMP0178423

## Summary
Cardiolipin (CL) is an important component of the inner mitochondrial membrane where it constitutes about 20% of the total lipid composition. It is essential for the optimal function of numerous enzymes that are involved in mitochondrial energy metabolism (Wikipedia). Cardiolipin biosynthesis occurs mainly in the mitochondria, but there also exists an alternative synthesis route for CDP-diacylglycerol that takes place in the endoplasmic reticulum. This second route may supplement this pathway. All membrane-localized enzymes are coloured dark green in the image. First, dihydroxyacetone phosphate (or glycerone phosphate) from glycolysis is used by the cytosolic enzyme glycerol-3-phosphate dehydrogenase [NAD(+)] to synthesize sn-glycerol 3-phosphate. Second, the mitochondrial outer membrane enzyme glycerol-3-phosphate acyltransferase esterifies an acyl-group to the sn-1 position of sn-glycerol 3-phosphate to form 1-acyl-sn-glycerol 3-phosphate (lysophosphatidic acid or LPA). Third, the enzyme 1-acyl-sn-glycerol-3-phosphate acyltransferase converts LPA into phosphatidic acid (PA or 1,2-diacyl-sn-glycerol 3-phosphate) by esterifying an acyl-group to the sn-2 position of the glycerol backbone. PA is then transferred to the inner mitochondrial membrane to continue cardiolipin synthesis. Fourth, magnesium-dependent phosphatidate cytidylyltransferase catalyzes the conversion of PA into CDP-diacylglycerol. Fifth, CDP-diacylglycerol--glycerol-3-phosphate 3-phosphatidyltransferase synthesizes phosphatidylglycerophosphate (PGP). Sixth, phosphatidylglycerophosphatase and protein-tyrosine phosphatase dephosphorylates PGP to form phosphatidylglycerol (PG). Last, cardiolipin synthase catalyzes the synthesis of cardiolipin by transferring a phosphatidyl group from a second CDP-diacylglycerol to PG. It requires a divalent metal cation cofactor.

## References
PMID 15057822, PMID 22673903, PMID 15489334, PMID 15632090